A KEGG organism pathway
Organism: Erysipelothrix sp. Poltava (Prokaryotes > Bacteria > other Bacillota > Erysipelothrix)
Projected from a reference pathway through KEGG orthologs, so not all of it need apply to this organism.

Reactions:
  L-Glutamine => Ammonia + L-Glutamate. L-Glutamine + H2O <=> L-Glutamate + Ammonia (R00256, EC 6.3.5.5). Catalysed by carbamoyl-phosphate synthase large subunit: MX850_08805.
  L-Glutamine => Carbamoyl phosphate. 2 ATP + L-Glutamine + HCO3- + H2O <=> 2 ADP + Orthophosphate + L-Glutamate + Carbamoyl phosphate (R00575, EC 6.3.5.5). Catalysed by carbamoyl-phosphate synthase large subunit: MX850_08805.
  L-Glutamine => D-Glucosamine 6-phosphate. L-Glutamine + D-Fructose 6-phosphate <=> L-Glutamate + D-Glucosamine 6-phosphate (R00768, EC 2.6.1.16). Catalysed by glutamine---fructose-6-phosphate transaminase (isomerizing): glmS (MX850_12015).
  Pyruvate => L-Alanine. L-Alanine + NAD+ + H2O <=> Pyruvate + Ammonia + NADH + H+ (R00396, EC 1.4.1.1). Catalysed by alanine dehydrogenase: ald (MX850_11585).
  L-Aspartate => L-Asparagine. ATP + L-Aspartate + Ammonia <=> AMP + Diphosphate + L-Asparagine (R00483, EC 6.3.1.1). Catalysed by aspartate--ammonia ligase: asnA (MX850_09670).
  L-Aspartate => Fumarate. L-Aspartate <=> Fumarate + Ammonia (R00490, EC 4.3.1.1). Catalysed by aspartate ammonia-lyase: MX850_01370.
  N6-(1,2-Dicarboxyethyl)-AMP => Fumarate. N6-(1,2-Dicarboxyethyl)-AMP <=> Fumarate + AMP (R01083, EC 4.3.2.2). Catalysed by adenylosuccinate lyase: MX850_02965.

Compounds on the reference map, across all species:
Ammonia; Pyruvate; L-Glutamate; 2-Oxoglutarate; Oxaloacetate; L-Alanine; Succinate; L-Aspartate; L-Glutamine; Fumarate; L-Asparagine; Citrate; Carbamoyl phosphate; Succinate semialdehyde; 4-Aminobutanoate; D-Glucosamine 6-phosphate; D-Aspartate; N-Carbamoyl-L-aspartate; 2-Oxoglutaramate; N-Acetyl-L-aspartate; 2-Oxosuccinamate; 5-Phosphoribosylamine; N-(L-Arginino)succinate; N6-(1,2-Dicarboxyethyl)-AMP; (S)-1-Pyrroline-5-carboxylate; N-Acetylaspartylglutamate; beta-Citryl-L-glutamate; N-Acetylaspartylglutamylglutamate

This pathway is Alanine, aspartate and glutamate metabolism - Erysipelothrix sp. Poltava.
KEGG pathway erv00250
Class: Metabolism > Amino acid metabolism

Related pathways:
  Glycolysis / Gluconeogenesis; Citrate cycle (TCA cycle); Purine metabolism; Pyrimidine metabolism; Glycine, serine and threonine metabolism; Lysine biosynthesis; Arginine and proline metabolism; D-Amino acid metabolism; Glutathione metabolism; Amino sugar and nucleotide sugar metabolism; Pyruvate metabolism; Glyoxylate and dicarboxylate metabolism; Butanoate metabolism; Nicotinate and nicotinamide metabolism; Pantothenate and CoA biosynthesis; Porphyrin metabolism
